AGORA2 Escherichia coli KTE61: N-glycan degradation
Organism: Escherichia coli KTE61
6 reactions and 6 genes.

- CMP-N-acetyl-beta-neuraminate(2-) + alpha-N-acetylneuraminosyl-(2->3)-beta-D-galactosyl-(1->4)-beta-D-glucosylceramide(1-) <=> CMP + GD3 + H+ in the cytosol. CMP-N-acetylneuraminate:alpha-N-acetylneuraminyl-2,3-beta-D-galactoside alpha-2,8-N-acetylneuraminyltransferase, encoded by A1SU_RS20135.
- alpha-N-Acetylneuraminyl-2,3-beta-D-galactosyl-R + CMP-N-acetyl-beta-neuraminate(2-) <=> alpha-N-Acetylneuraminyl-2,8-alpha-N-acetylneuraminyl-2,3-beta-D- galactosyl-R + CMP + H+ in the cytosol. CMP-N-acetylneuraminate:alpha-N-acetylneuraminyl-2,3-beta-D-galactoside alpha-2,8-N-acetylneuraminyltransferase, encoded by A1SU_RS20135.
- N-acetylneuraminate + GT1b <=> GQ1 + H2O in the cytosol. Acylneuraminyl hydrolase, encoded by WP_000871482.1.
- N-acetylneuraminate + D-galactosyl-N-acylsphingosine + H+ <=> N-Acetylneuraminyl-Galactosylceramide + H2O in the cytosol. Acylneuraminyl hydrolase, encoded by WP_000871482.1.
- ganglioside GM1 + H2O <=> N-Acetyl-D-galactosaminyl-1,4-beta-N-acetylneuraminyl-2,3-alpha-D- galactosyl-1,4-beta-D-glucosylceramide + D-Galactose in the cytosol. D-Galactosyl-N-acetyl-D-galactosaminyl-(N-acetylneuraminyl)-D- galactosyl-D-glucosylceramide galactohydrolase, encoded by WP_000177906.1 or A1SU_RS20470.
- D-Galactosyl-1,4-beta-D-glucosyl-R + UDP-D-galactose(2-) <=> D-Galactosyl-1,3-beta-D-galactosyl-1,4-beta-D-glucosyl-R + H+ + UDP in the cytosol. UDP-alpha-D-galactose:D-galactosyl-(1->4)-beta-D-glucosyl-R 3-beta-galactosyltransferase, encoded by WP_001471923.1 or A1SU_RS21360.

Genes: A1SU_RS20135, WP_000871482.1, WP_000177906.1, A1SU_RS20470, WP_001471923.1, A1SU_RS21360